superpathway of fucose and rhamnose degradation in an organism or community that the file does not name
Subsystem of genome6 (anttonalberdi/metadeep), a genome-scale metabolic model of an organism or community that the file does not name. It holds 4 reactions and 7 genes.
The model file names no subsystems; reactions are grouped by the subsystem or pathway that their identifiers have in BiGG, VMH, KEGG or MetaCyc, so a group may be only a fragment of its pathway.

- α-L-fucopyranose ⇌ L-fuculose in the cytosol. L-fucose isomerase, encoded by NODE_731_length_29500_cov_30.697368_1.
- α-L-fucopyranose ⇌ β-L-fucopyranose in the cytosol. L-fucose mutarotase, encoded by (NODE_504_length_38856_cov_39.031417_29) or (NODE_2221_length_12546_cov_32.079097_8).
- L-rhamnulofuranose + ATP ⇌ H+ + L-rhamnulose 1-phosphate + ADP in the cytosol. rhamnulokinase, encoded by (NODE_153_length_79211_cov_28.097251_8) or (NODE_1006_length_23208_cov_33.096575_14).
- L-fuculose 1-phosphate → (S)-lactaldehyde + glycerone phosphate in the cytosol. L-fuculose-phosphate aldolase, encoded by (NODE_29_length_130154_cov_35.555446_99) or (NODE_731_length_29500_cov_30.697368_21).